Generic genome-scale metabolic model of Homo sapiens (QuantitativeBiology/ai-hackathon-humangem): Transport reactions (part 17 of 22)
Organism: Homo sapiens
4018 reactions and 538 genes.

- SAM [cytosol] ⇌ SAM [extracellular]. Transport of S-Adenosyl-L-Methionine, Paracellular Transport (EC 3.1.1.4), no gene assigned. PMID 15901349.
- 19-Hydroxyandrost-4-Ene-3,17-Dione [cytosol] ⇌ 19-Hydroxyandrost-4-Ene-3,17-Dione [extracellular]. Secretion of 19-Hydroxyandrost-4-Ene-3, 17-Dione (EC 3.1.2.2), no gene assigned.
- biliverdin [cytosol] + Na+ [cytosol] ⇌ biliverdin [extracellular] + Na+ [extracellular]. Transport of Biliverdin (EC 3.1.2.2), no gene assigned.
- (S)-2-aminobutanoate [cytosol] ⇌ (S)-2-aminobutanoate [extracellular]. (S)-2-Aminobutanoate (EC 3.1.2.2), no gene assigned.
- Na+ [cytosol] + N-acetylmethionine [cytosol] ⇌ Na+ [extracellular] + N-acetylmethionine [extracellular]. Transport of N-Acetylmethionine, Extracellular (EC 3.1.4.2), encoded by SLC13A3. PMID 15337171, 21554324.
- N-acetylmethionine [cytosol] ⇌ N-acetylmethionine [mitochondria]. Transport of N-Acetylmethionine, Intracellular (EC 3.5.1.17), no gene assigned. PMID 15337171, 21554324.
- lithocholate [endoplasmic reticulum] ⇌ lithocholate [cytosol]. Transport of Lithocholate, Intracellular, no gene assigned.
- ATP [cytosol] + H2O [cytosol] + lithocholate [cytosol] → ADP [cytosol] + H+ [cytosol] + lithocholate [extracellular] + Pi [cytosol]. Transport of Lithocholate, Active Transport (EC 6.3.2.11), encoded by ABCB11 or ABCC3 or ABCC11. PMID 19498215.
- lithocholate [cytosol] + Na+ [cytosol] ⇌ lithocholate [extracellular] + Na+ [extracellular]. Transport of Lithocholate, Sodium Symport, encoded by SLC10A1. PMID 19498215.
- lithocholate [peroxisome] ⇌ lithocholate [cytosol]. Transport of Lithocholate, Intracellular, no gene assigned.
- 3alpha,12alpha-dihydroxy-5beta-cholanate [cytosol] + ATP [cytosol] + H2O [cytosol] → 3alpha,12alpha-dihydroxy-5beta-cholanate [extracellular] + ADP [cytosol] + H+ [cytosol] + Pi [cytosol]. Transport of Deoxycholate, encoded by ABCB11 or ABCC3 or ABCC11.
- 13(S)-HPODE [cytosol] + ATP [cytosol] + H2O [cytosol] → 13(S)-HPODE [extracellular] + ADP [cytosol] + H+ [cytosol] + Pi [cytosol]. Transport of 13(S)-HPODE, Active, no gene assigned. PMID 9831619, 5555776, 23104810.
- 13(S)-HPODE [cytosol] ⇌ 13(S)-HPODE [extracellular]. Transport of 13(S)-HPODE, Diffusion, no gene assigned.
- 5(S)-HETE [cytosol] + ATP [cytosol] + H2O [cytosol] → 5(S)-HETE [extracellular] + ADP [cytosol] + H+ [cytosol] + Pi [cytosol]. Transport of 5(S)-HETE, Active Transport, no gene assigned. PMID 9831619, 5555776, 23104810.
- 5(S)-HETE [cytosol] ⇌ 5(S)-HETE [extracellular]. Transport of 5(S)-HETE, Diffusion, no gene assigned.
- ATP [cytosol] + H2O [cytosol] + taurodeoxycholate [cytosol] → ADP [cytosol] + H+ [cytosol] + Pi [cytosol] + taurodeoxycholate [extracellular]. Transport of Taurodeoxycholate, encoded by ABCB11 or ABCC3 or ABCC11.
- biomass [cytosol] → biomass [extracellular]. transport of biomass (cytosol to extracellular), no gene assigned.
- prostaglandin A2 [mitochondria] ⇌ prostaglandin A2 [cytosol]. Transport of Prostaglandin A2, Intracellular, no gene assigned.
- prostaglandin A2 [endoplasmic reticulum] ⇌ prostaglandin A2 [cytosol]. Transport of Prostaglandin A2, Intracellular, no gene assigned.
- acyl-CoA pool [cytosol] ⇌ acyl-CoA pool [peroxisome]. acyl-CoA pool transport (Cytosol to Peroxisome), no gene assigned.
- TAG-chylomicron pool [cytosol] → TAG-chylomicron pool [extracellular]. TAG-chylomicron pool transport (Cytosol to Extracellular), no gene assigned.
- TAG-chylomicron pool [cytosol] ⇌ TAG-chylomicron pool [lysosome]. TAG-chylomicron pool transport (Cytosol to Lysosome), no gene assigned.
- 1,2-diacylglycerol-LD-PC pool [cytosol] ⇌ 1,2-diacylglycerol-LD-PC pool [Golgi apparatus]. 1,2-diacylglycerol-LD-PC pool transport(Cytosol to Golgi apparatus), no gene assigned.
- 1,2-diacylglycerol-LD-PC pool [cytosol] ⇌ 1,2-diacylglycerol-LD-PC pool [nucleus]. transport of 1,2-diacylglycerol-LD-PC pool (cytosol to nucleus), no gene assigned. PMID 29937227, 32530796. Lipid with no transporter: the outer nuclear membrane is continuous with the ER and joins the inner nuclear membrane at the nuclear pores, so the lipid reaches the nuclear envelope and inner nuclear membrane by lateral diffusion in this continuous membrane (PMID:29937227, PMID:32530796).
- 1,2-diacylglycerol-LD-PC pool [cytosol] → 1,2-diacylglycerol-LD-PC pool [extracellular]. 1,2-diacylglycerol-LD-PC pool transport(Cytosol to Extracellular), no gene assigned.
- 1,2-diacylglycerol-LD-PI pool [cytosol] ⇌ 1,2-diacylglycerol-LD-PI pool [nucleus]. transport of 1,2-diacylglycerol-LD-PI pool (cytosol to nucleus), no gene assigned. PMID 29937227, 32530796. Lipid with no transporter: the outer nuclear membrane is continuous with the ER and joins the inner nuclear membrane at the nuclear pores, so the lipid reaches the nuclear envelope and inner nuclear membrane by lateral diffusion in this continuous membrane (PMID:29937227, PMID:32530796).
- CDP-diacylglycerol-CL pool [cytosol] ⇌ CDP-diacylglycerol-CL pool [mitochondria]. CDP-diacylglycerol-CL pool transport(Cytosol to Mitochondria), no gene assigned.
- fatty acid-chylomicron pool [cytosol] → fatty acid-chylomicron pool [extracellular]. fatty acid-chylomicron pool transport(Cytosol to Extracellular), no gene assigned.
- fatty acid-VLDL pool [cytosol] → fatty acid-VLDL pool [extracellular]. fatty acid-VLDL pool transport(Cytosol to Extracellular), no gene assigned.
- phosphatidate-LD-PI pool [cytosol] ⇌ phosphatidate-LD-PI pool [mitochondria]. phosphatidate-LD-PI pool transport(Cytosol to Mitochondria), no gene assigned.
- phosphatidate-LD-PI pool [cytosol] ⇌ phosphatidate-LD-PI pool [endoplasmic reticulum]. phosphatidate-LD-PI pool transport(Cytosol to Endoplasmic reticulum), no gene assigned.
- phosphatidate-LD-PI pool [cytosol] ⇌ phosphatidate-LD-PI pool [Golgi apparatus]. phosphatidate-LD-PI pool transport (Cytosol to Golgi apparatus), no gene assigned.
- phosphatidate-LD-PS pool [cytosol] ⇌ phosphatidate-LD-PS pool [endoplasmic reticulum]. phosphatidate-LD-PS pool transport (Cytosol to Endoplasmic reticulum), no gene assigned.
- phosphatidate-LD-PS pool [cytosol] ⇌ phosphatidate-LD-PS pool [Golgi apparatus]. phosphatidate-LD-PS pool transport (Cytosol to Golgi apparatus), no gene assigned.
- [protein] [cytosol] ⇌ [protein] [endoplasmic reticulum]. protein transport (Cytosol to Endoplasmic reticulum), no gene assigned.
- N-formyl-L-glutamate [cytosol] → N-formyl-L-glutamate [extracellular]. N-formyl-L-glutamate transport (Cytosol to Extracellular), no gene assigned.
- ATP [cytosol] + H2O [cytosol] + alpha-muricholic acid [cytosol] → ADP [cytosol] + H+ [cytosol] + Pi [cytosol] + alpha-muricholic acid [extracellular]. transport of alpha-muricholic acid (cytosol to extracellular), encoded by ABCB11 or ABCC3. PMID 2018466, 6861760.
- ATP [cytosol] + H2O [cytosol] + beta-muricholic acid [cytosol] → ADP [cytosol] + H+ [cytosol] + Pi [cytosol] + beta-muricholic acid [extracellular]. transport of beta-muricholic acid (cytosol to extracellular), encoded by ABCB11 or ABCC3. PMID 2018466, 6861760.
- ATP [cytosol] + H2O [cytosol] + tauro-alpha-muricholic acid [cytosol] → ADP [cytosol] + H+ [cytosol] + Pi [cytosol] + tauro-alpha-muricholic acid [extracellular]. transport of tauro-alpha-muricholic acid (cytosol to extracellular), encoded by ABCB11 or ABCC3. PMID 17404808, 19498215.
- ATP [cytosol] + H2O [cytosol] + taurodehydrocholic acid [cytosol] → ADP [cytosol] + H+ [cytosol] + Pi [cytosol] + taurodehydrocholic acid [extracellular]. transport of taurodehydrocholic acid (cytosol to extracellular), encoded by ABCB11 or ABCC3. PMID 17404808, 19498215.
- ATP [cytosol] + H2O [cytosol] + glycohyocholic acid [cytosol] → ADP [cytosol] + H+ [cytosol] + Pi [cytosol] + glycohyocholic acid [extracellular]. transport of glycohyocholic acid (cytosol to extracellular), encoded by ABCB11 or ABCC3. PMID 17404808, 19498215.
- ATP [cytosol] + H2O [cytosol] + murideoxycholic acid [cytosol] → ADP [cytosol] + H+ [cytosol] + Pi [cytosol] + murideoxycholic acid [extracellular]. transport of murideoxycholic acid (cytosol to extracellular), encoded by ABCB11 or ABCC3. PMID 17404808, 19498215.
- ATP [cytosol] + H2O [cytosol] + glycodehydrocholic acid [cytosol] → ADP [cytosol] + H+ [cytosol] + Pi [cytosol] + glycodehydrocholic acid [extracellular]. transport of glycodehydrocholic acid (cytosol to extracellular), encoded by ABCB11 or ABCC3. PMID 17404808, 19498215.
- ATP [cytosol] + H2O [cytosol] + tauro-beta-muricholic acid [cytosol] → ADP [cytosol] + H+ [cytosol] + Pi [cytosol] + tauro-beta-muricholic acid [extracellular]. transport of tauro-beta-muricholic acid (cytosol to extracellular), encoded by ABCB11 or ABCC3. PMID 17404808, 19498215.
- ATP [cytosol] + H2O [cytosol] + tauro-omega-muricholic acid [cytosol] → ADP [cytosol] + H+ [cytosol] + Pi [cytosol] + tauro-omega-muricholic acid [extracellular]. transport of tauro-omega-muricholic acid (cytosol to extracellular), encoded by ABCB11 or ABCC3. PMID 17404808, 19498215.
- ATP [cytosol] + H2O [cytosol] + glycohyodeoxycholic acid [cytosol] → ADP [cytosol] + H+ [cytosol] + Pi [cytosol] + glycohyodeoxycholic acid [extracellular]. transport of glycohyodeoxycholic acid (cytosol to extracellular), encoded by ABCB11 or ABCC3. PMID 17404808, 19498215.
- H+ [cytosol] + lipoxin A4 [cytosol] ⇌ H+ [extracellular] + lipoxin A4 [extracellular]. Transport of Lipoxin A4, Proton Symport, no gene assigned. PMID 7810593.
- H+ [cytosol] + lipoxin B4 [cytosol] ⇌ H+ [extracellular] + lipoxin B4 [extracellular]. Transport of Lipoxin B4, Proton Symport, no gene assigned. PMID 7810593.
- anandamide [cytosol] ⇌ anandamide [extracellular]. Transport of Anandamide, Diffusion, no gene assigned. PMID 15979096, 15930521.
- 5,6-EET [cytosol] + ATP [cytosol] + H2O [cytosol] → 5,6-EET [extracellular] + ADP [cytosol] + H+ [cytosol] + Pi [cytosol]. Transport of 5, 6-EET, Active Transport, no gene assigned. PMID 9831619, 5555776, 23104810.
- 5,6-EET [cytosol] ⇌ 5,6-EET [extracellular]. Transport of 5, 6-EET, Diffusion, no gene assigned.
- 8,9-EET [cytosol] ⇌ 8,9-EET [extracellular]. Transport of 8, 9-EET, Diffusion, no gene assigned.
- 8,9-EET [cytosol] + ATP [cytosol] + H2O [cytosol] → 8,9-EET [extracellular] + ADP [cytosol] + H+ [cytosol] + Pi [cytosol]. Transport of 8, 9-EET, Active Transport, no gene assigned. PMID 9831619, 5555776, 23104810.
- 9(10)-EpOME [cytosol] + ATP [cytosol] + H2O [cytosol] → 9(10)-EpOME [extracellular] + ADP [cytosol] + H+ [cytosol] + Pi [cytosol]. Transport of 9 (10)-Epome, Active Transport, no gene assigned. PMID 9831619, 5555776, 23104810.
- 9(10)-EpOME [cytosol] ⇌ 9(10)-EpOME [extracellular]. Transport of 9 (10)-Epome, Diffusion, no gene assigned.
- 12(13)-EpOME [cytosol] + ATP [cytosol] + H2O [cytosol] → 12(13)-EpOME [extracellular] + ADP [cytosol] + H+ [cytosol] + Pi [cytosol]. Transport of 12 (13)-Epome, FATP, no gene assigned. PMID 9831619, 5555776, 23104810.
- 12(13)-EpOME [cytosol] ⇌ 12(13)-EpOME [extracellular]. Transport of 12 (13)-Epome, Diffusion, no gene assigned.
- 6-oxo-prostaglandin F1alpha [endoplasmic reticulum] ⇌ 6-oxo-prostaglandin F1alpha [cytosol]. Transport of 6-Oxo-Prostaglandin F1Alpha, Intracellular, no gene assigned.
- 5beta-cholestane-3alpha,7alpha,12alpha,24s,25-pentol [cytosol] + ATP [cytosol] + H2O [cytosol] → 5beta-cholestane-3alpha,7alpha,12alpha,24s,25-pentol [extracellular] + ADP [cytosol] + H+ [cytosol] + Pi [cytosol]. transport of 5beta-cholestane-3alpha,7alpha,12alpha,2... (cytosol to extracellular), encoded by ABCB11 or ABCC3.
- ATP [cytosol] + H2O [cytosol] + 8-Dehydrocholesterol [cytosol] → ADP [cytosol] + H+ [cytosol] + Pi [cytosol] + 8-Dehydrocholesterol [extracellular]. Active Transport of 8-Dehydrocholesterol, no gene assigned.
- 8-Dehydrocholesterol [cytosol] ⇌ 8-Dehydrocholesterol [extracellular]. Transport of 8-Dehydrocholesterol, Diffusion, no gene assigned.
- N-acetyl-L-alanine [cytosol] ⇌ N-acetyl-L-alanine [extracellular]. Transport of Acetyl-Alanine, no gene assigned.
- N-acetyl-L-asparagine [cytosol] ⇌ N-acetyl-L-asparagine [extracellular]. Transport of N-Acetyl-L-Asparagine, no gene assigned.
- 6-trans-LTB4 [cytosol] + ATP [cytosol] + H2O [cytosol] → 6-trans-LTB4 [extracellular] + ADP [cytosol] + H+ [cytosol] + Pi [cytosol]. Transport of 6-Trans-Leukotriene B4, Active Transport, no gene assigned. PMID 7966417.
- androsterone sulfate [cytosol] ⇌ androsterone sulfate [extracellular]. Transport of Androsterone Sulfate, no gene assigned. PMID 20649839, 16317684.
- 5,12,20-TriHETE [cytosol] + ATP [cytosol] + H2O [cytosol] → 5,12,20-TriHETE [extracellular] + ADP [cytosol] + H+ [cytosol] + Pi [cytosol]. Transport of 5, 12, 20-Trihete, Active Transport, no gene assigned. PMID 7966417.
- ATP [cytosol] + H2O [cytosol] + leukotriene B5 [cytosol] → ADP [cytosol] + H+ [cytosol] + leukotriene B5 [extracellular] + Pi [cytosol]. Transport of Leukotriene B5, Active Transport, no gene assigned. PMID 7966417.
- cortisone [endoplasmic reticulum] ⇌ cortisone [cytosol]. Intracellular Transport of Cortisone, no gene assigned. PMID 20649839, 16317684.
- cortisone [cytosol] ⇌ cortisone [extracellular]. Extracellular Transport of Cortisone, no gene assigned. PMID 20649839, 16317684.
- ATP [cytosol] + H2O [cytosol] + dodecanedioic acid [cytosol] → ADP [cytosol] + H+ [cytosol] + Pi [cytosol] + dodecanedioic acid [extracellular]. Transport of dodecanedioic acid by FATP, no gene assigned. PMID 24653705, 9831619, 5555776, 23104810.
- dodecanedioic acid [cytosol] ⇌ dodecanedioic acid [extracellular]. Transport of dodecanedioic acid by Diffusion, no gene assigned.
- N-formimino-L-glutamate [cytosol] ⇌ N-formimino-L-glutamate [extracellular]. Transport of N-Formimidoyl-L-Glutamate, no gene assigned.
- galactitol [cytosol] ⇌ galactitol [extracellular]. Transport of Galactitol, no gene assigned.
- 2 H+ [cytosol] + Glycerol 2-Phosphate [cytosol] ⇌ 2 H+ [extracellular] + Glycerol 2-Phosphate [extracellular]. Transport of Glycerol-2-Phosphate, no gene assigned.
- ATP [cytosol] + H2O [cytosol] + Hexadecanediocacid [cytosol] → ADP [cytosol] + H+ [cytosol] + Pi [cytosol] + Hexadecanediocacid [extracellular]. Transport of Hexadecanediocacid by FATP, no gene assigned. PMID 24653705, 9831619, 5555776, 23104810.
- Hexadecanediocacid [cytosol] ⇌ Hexadecanediocacid [extracellular]. Transport of Hexadecanediocacid by Diffusion, no gene assigned. PMID 10331655, 11478366.
- homogentisate [cytosol] ⇌ homogentisate [extracellular]. Transport of Homogentisate, no gene assigned.
- Homocitrulline [cytosol] ⇌ Homocitrulline [extracellular]. Transport of Homocitrulline, no gene assigned.
- H+ [extracellular] + 3-(3-Hydroxy-Phenyl)Propionate [extracellular] ⇌ H+ [cytosol] + 3-(3-Hydroxy-Phenyl)Propionate [cytosol]. transport of 3-(3-Hydroxy-Phenyl)Propionate (cytosol to extracellular), no gene assigned. PMID 15479001, 12663291, 12739169.
- hexanoyl-CoA [peroxisome] ⇌ hexanoyl-CoA [cytosol]. Transport of Hexanoate, Peroxisome, no gene assigned.
- hexanoyl-CoA [cytosol] ⇌ hexanoyl-CoA [mitochondria]. transport of hexanoyl-CoA (cytosol to mitochondria), encoded by DBI.
- hexanoyl-CoA [cytosol] ⇌ hexanoyl-CoA [extracellular]. Transport of Hexanoate, Cytosol, no gene assigned.
- 20-COOH-LTB4 [cytosol] + ATP [cytosol] + H2O [cytosol] → 20-COOH-LTB4 [extracellular] + ADP [cytosol] + H+ [cytosol] + Pi [cytosol]. Transport of W-Carboxy Leukotriene B4, Active Transport, no gene assigned. PMID 7966417.
- 20-OH-LTB4 [endoplasmic reticulum] + ATP [endoplasmic reticulum] + H2O [endoplasmic reticulum] → 20-OH-LTB4 [cytosol] + ADP [endoplasmic reticulum] + H+ [endoplasmic reticulum] + Pi [endoplasmic reticulum]. Transport of W-Hydroxyl Leukotriene B4, Intracellular Transport, no gene assigned. PMID 7966417.
- 20-OH-LTB4 [cytosol] + ATP [cytosol] + H2O [cytosol] → 20-OH-LTB4 [extracellular] + ADP [cytosol] + H+ [cytosol] + Pi [cytosol]. Transport of W-Hydroxyl Leukotriene B4, Active Transport, no gene assigned. PMID 7966417.
- L-pipecolate [cytosol] + Na+ [cytosol] ⇌ L-pipecolate [extracellular] + Na+ [extracellular]. Transport of L-Pipecolic Acid by Sodium Symport, Extracellular, no gene assigned. PMID 7464982.
- L-pipecolate [cytosol] + Na+ [cytosol] ⇌ L-pipecolate [peroxisome] + Na+ [peroxisome]. Transport of L-Pipecolic Acid by Sodium Symport, Intracellular, no gene assigned. PMID 7464982.
- ATP [cytosol] + H2O [cytosol] + lathosterol [cytosol] → ADP [cytosol] + H+ [cytosol] + lathosterol [extracellular] + Pi [cytosol]. Transport of Lathosterol, Energy Dependant, no gene assigned.
- lathosterol [cytosol] ⇌ lathosterol [extracellular]. Transport of Lathosterol, Diffusion, no gene assigned.
- (R)-mevalonate [cytosol] ⇌ (R)-mevalonate [extracellular]. Transport of (R)-Mevalonate, no gene assigned. PMID 3643925.
- H+ [extracellular] + inositol-1-phosphate [extracellular] ⇌ H+ [cytosol] + inositol-1-phosphate [cytosol]. Transport of Myo-Inositol 1-Phosphate, Proton Symport, no gene assigned. PMID 8145081.
- inositol-1-phosphate [cytosol] ⇌ inositol-1-phosphate [nucleus]. transport of inositol-1-phosphate (cytosol to nucleus), no gene assigned.
- N-(omega)-hydroxyarginine [cytosol] ⇌ N-(omega)-hydroxyarginine [extracellular]. Transport of N- (Omega)-Hydroxyarginine, Diffusion, no gene assigned.
- phenylacetate [cytosol] ⇌ phenylacetate [extracellular]. Transport of Phenylacetate by Diffusion, no gene assigned.
- L-hydroxylysine [cytosol] ⇌ L-hydroxylysine [extracellular]. Transport of Erythro-5-Hydroxy-L-Lysinium, Diffusion, no gene assigned.
- 3-phosphoserine [cytosol] ⇌ 3-phosphoserine [extracellular]. Transport of O-Phospho-L-Serine, Diffusion, no gene assigned.
- saccharopine [cytosol] ⇌ saccharopine [mitochondria]. Transport of L-Saccharopinate, Intracellular, no gene assigned.
- saccharopine [cytosol] ⇌ saccharopine [extracellular]. Transport of L-Saccharopinate, Extracellular, no gene assigned.
- sebacic acid [cytosol] ⇌ sebacic acid [extracellular]. Transport of Sebacic Acid by Diffusion, no gene assigned. PMID 20086080, 16829065, 19801636, 10446294.
- suberic acid [cytosol] ⇌ suberic acid [extracellular]. Transport of suberic acid by Diffusion, no gene assigned. PMID 20086080, 16829065, 19801636, 10446294.
- ATP [cytosol] + H2O [cytosol] + cia-5,8, tetradecadienoic acid [cytosol] → ADP [cytosol] + H+ [cytosol] + Pi [cytosol] + cia-5,8, tetradecadienoic acid [extracellular]. Transport of Cis-5, 8-Tetradecadienoic Acid, Active Transport, no gene assigned. PMID 24653705, 9831619, 5555776, 23104810.
- cia-5,8, tetradecadienoic acid [cytosol] ⇌ cia-5,8, tetradecadienoic acid [extracellular]. Transport of Cis-5, 8-Tetradecadienoic Acid, Diffusion, no gene assigned.
- ATP [cytosol] + H2O [cytosol] + threonate [cytosol] → ADP [cytosol] + H+ [cytosol] + Pi [cytosol] + threonate [extracellular]. Transport of L-Threonate by Active Transport, no gene assigned. PMID 10420182.
- urocanate [cytosol] ⇌ urocanate [extracellular]. Transport of Urocanate, no gene assigned.
- 20-HETE [endoplasmic reticulum] + ATP [endoplasmic reticulum] + H2O [endoplasmic reticulum] → 20-HETE [cytosol] + ADP [endoplasmic reticulum] + H+ [endoplasmic reticulum] + Pi [endoplasmic reticulum]. Transport of W-Hydroxyl Arachidonic Acid, Intracellular, no gene assigned. PMID 24653705, 9831619, 5555776, 23104810.
- Acetyl Isoleucine (Chemspider Id: 9964364) [mitochondria] ⇌ Acetyl Isoleucine (Chemspider Id: 9964364) [cytosol]. Transport of Acetyl Isoleucine, Intracellular, no gene assigned.
- Acetyl Isoleucine (Chemspider Id: 9964364) [cytosol] ⇌ Acetyl Isoleucine (Chemspider Id: 9964364) [extracellular]. Transport of Acetyl Isoleucine, Extracellular, no gene assigned.
- N-Acetylleucine [mitochondria] ⇌ N-Acetylleucine [cytosol]. Transport of Acetyl Leucine, Intracellular, no gene assigned.
- N-Acetylleucine [cytosol] ⇌ N-Acetylleucine [extracellular]. Transport of Acetyl Leucine, Extracellular, no gene assigned.
- Acetylhomoserine [mitochondria] ⇌ Acetylhomoserine [cytosol]. Transport of Acetyl Homoserine, Intracellular, no gene assigned.
- Acetylhomoserine [cytosol] ⇌ Acetylhomoserine [extracellular]. Transport of Acetyl Homoserine, Extracellular, no gene assigned.
- ATP [cytosol] + estriol [cytosol] + H2O [cytosol] → ADP [cytosol] + estriol [extracellular] + H+ [cytosol] + Pi [cytosol]. Transport of Estriol, no gene assigned. PMID 19489700.
- lysophosphatidic acid [peroxisome] ⇌ lysophosphatidic acid [cytosol]. Intracellular Transport of lysophosphatidic acid, no gene assigned.
- Indole [extracellular] → Indole [cytosol]. Indole Uptake into the Liver, no gene assigned. PMID 21343587.
- P-Cresol [extracellular] → P-Cresol [cytosol]. P-Cresol Uptake into the Liver, no gene assigned. PMID 21343587.
- P-Cresol Sulfate [cytosol] ⇌ P-Cresol Sulfate [extracellular]. Secretion of P-Cresol Sulfate, no gene assigned. PMID 21343587.
- 3-hydroxycinnamic acid [extracellular] ⇌ 3-hydroxycinnamic acid [cytosol]. 3-hydroxycinnamic acid Uptake, no gene assigned. PMID 12904817, 12663291.
- L-metanephrine [extracellular] ⇌ L-metanephrine [cytosol]. Transport of Metanephrine, no gene assigned. PMID 24870542.
- trehalose [extracellular] ⇌ trehalose [cytosol]. Transport of Trehalose, Reversible, no gene assigned. PMID 12065209.
- 16alpha-hydroxyestrone [cytosol] ⇌ 16alpha-hydroxyestrone [extracellular]. Transport of 16Alpha-Hydroxyestrone, no gene assigned. PMID 24870542.
- maltotetraose [extracellular] ⇌ maltotetraose [cytosol]. Transport of Maltotetraose, Reversible, no gene assigned. PMID 24870542.
- dihydrobiopterin [cytosol] ⇌ dihydrobiopterin [extracellular]. Transport of 6,7-Dihydrobiopterin, no gene assigned. PMID 24870542.
- H+ [extracellular] + Alanyl-Arginyl-Cysteine [extracellular] ⇌ H+ [cytosol] + Alanyl-Arginyl-Cysteine [cytosol]. Transport of AlaArgCys, Extracellular, encoded by SLC15A1 or SLC15A2.
- H+ [extracellular] + Alanyl-Arginyl-Glycine [extracellular] ⇌ H+ [cytosol] + Alanyl-Arginyl-Glycine [cytosol]. Transport of AlaArgGly, Extracellular, encoded by SLC15A1 or SLC15A2.
- H+ [extracellular] + Alanyl-Asparaginyl-Leucine [extracellular] ⇌ H+ [cytosol] + Alanyl-Asparaginyl-Leucine [cytosol]. Transport of AlaAsnLeu, Extracellular, encoded by SLC15A1 or SLC15A2.
- H+ [extracellular] + Alanyl-Glycyl-Lysine [extracellular] ⇌ H+ [cytosol] + Alanyl-Glycyl-Lysine [cytosol]. Transport of AlaGlyLys, Extracellular, encoded by SLC15A1 or SLC15A2.
- H+ [extracellular] + Alanyl-Histidyl-Alanine [extracellular] ⇌ H+ [cytosol] + Alanyl-Histidyl-Alanine [cytosol]. Transport of AlaHisAla, Extracellular, encoded by SLC15A1 or SLC15A2.
- H+ [extracellular] + Alanyl-Lysine-Threonine [extracellular] ⇌ H+ [cytosol] + Alanyl-Lysine-Threonine [cytosol]. Transport of AlaLysThr, Extracellular, encoded by SLC15A1 or SLC15A2.
- H+ [extracellular] + Arginyl-Alanyl-Alanine [extracellular] ⇌ H+ [cytosol] + Arginyl-Alanyl-Alanine [cytosol]. Transport of ArgAlaAla, Extracellular, encoded by SLC15A1 or SLC15A2.
- H+ [extracellular] + Arginyl-Alanine-Phenylalanine [extracellular] ⇌ H+ [cytosol] + Arginyl-Alanine-Phenylalanine [cytosol]. Transport of ArgAlaPhe, Extracellular, encoded by SLC15A1 or SLC15A2.
- H+ [extracellular] + Arginyl-Alanyl-Threonine [extracellular] ⇌ H+ [cytosol] + Arginyl-Alanyl-Threonine [cytosol]. Transport of ArgAlaThr, Extracellular, encoded by SLC15A1 or SLC15A2.
- H+ [extracellular] + Arginyl-Arginine [extracellular] ⇌ H+ [cytosol] + Arginyl-Arginine [cytosol]. Transport of ArgArg, Extracellular, encoded by SLC15A1 or SLC15A2.
- H+ [extracellular] + Arginyl-Arginyl-Lysine [extracellular] ⇌ H+ [cytosol] + Arginyl-Arginyl-Lysine [cytosol]. Transport of ArgArgLys, Extracellular, encoded by SLC15A1 or SLC15A2.
- H+ [extracellular] + Arginyl-Arginyl-Metheonine [extracellular] ⇌ H+ [cytosol] + Arginyl-Arginyl-Metheonine [cytosol]. Transport of ArgArgMet, Extracellular, encoded by SLC15A1 or SLC15A2.
- H+ [extracellular] + Arginyl-Cystinyl-Glycine [extracellular] ⇌ H+ [cytosol] + Arginyl-Cystinyl-Glycine [cytosol]. Transport of ArgCysGly, Extracellular, encoded by SLC15A1 or SLC15A2.
- H+ [extracellular] + Arginyl-Cystinyl-Serine [extracellular] ⇌ H+ [cytosol] + Arginyl-Cystinyl-Serine [cytosol]. Transport of ArgCysSer, Extracellular, encoded by SLC15A1 or SLC15A2.
- H+ [extracellular] + Arginyl-Glutamyl-Glutamate [extracellular] ⇌ H+ [cytosol] + Arginyl-Glutamyl-Glutamate [cytosol]. Transport of ArgGluGlu, Extracellular, encoded by SLC15A1 or SLC15A2.
- H+ [extracellular] + Arginyl-Glutamyl-Proline [extracellular] ⇌ H+ [cytosol] + Arginyl-Glutamyl-Proline [cytosol]. Transport of ArgGluPro, Extracellular, encoded by SLC15A1 or SLC15A2.
- H+ [extracellular] + Arginyl-Glycyl-Glycine [extracellular] ⇌ H+ [cytosol] + Arginyl-Glycyl-Glycine [cytosol]. Transport of ArgGlyGly, Extracellular, encoded by SLC15A1 or SLC15A2.
- H+ [extracellular] + Arginyl-Histidyl-Threonine [extracellular] ⇌ H+ [cytosol] + Arginyl-Histidyl-Threonine [cytosol]. Transport of ArgHisThr, Extracellular, encoded by SLC15A1 or SLC15A2.
- H+ [extracellular] + Arginyl-Leucyl-Phenylalanine [extracellular] ⇌ H+ [cytosol] + Arginyl-Leucyl-Phenylalanine [cytosol]. Transport of ArgLeuPhe, Extracellular, encoded by SLC15A1 or SLC15A2.
- H+ [extracellular] + Arginyl-Lysyl-Aspartate [extracellular] ⇌ H+ [cytosol] + Arginyl-Lysyl-Aspartate [cytosol]. Transport of ArgLysAsp, Extracellular, encoded by SLC15A1 or SLC15A2.
- H+ [extracellular] + Arginyl-Phenylalanine-Arginine [extracellular] ⇌ H+ [cytosol] + Arginyl-Phenylalanine-Arginine [cytosol]. Transport of ArgPheArg, Extracellular, encoded by SLC15A1 or SLC15A2.
- H+ [extracellular] + Arginyl-Prolyl-Methionine [extracellular] ⇌ H+ [cytosol] + Arginyl-Prolyl-Methionine [cytosol]. Transport of ArgProMet, Extracellular, encoded by SLC15A1 or SLC15A2.
- H+ [extracellular] + Arginyl-Prolyl-Threonine [extracellular] ⇌ H+ [cytosol] + Arginyl-Prolyl-Threonine [cytosol]. Transport of ArgProThr, Extracellular, encoded by SLC15A1 or SLC15A2.
- H+ [extracellular] + Arginyl-Seryl-Serine [extracellular] ⇌ H+ [cytosol] + Arginyl-Seryl-Serine [cytosol]. Transport of ArgSerSer, Extracellular, encoded by SLC15A1 or SLC15A2.
- H+ [extracellular] + Arginyl-Tyrosyl-Valine [extracellular] ⇌ H+ [cytosol] + Arginyl-Tyrosyl-Valine [cytosol]. Transport of ArgTyrVal, Extracellular, encoded by SLC15A1 or SLC15A2.
- H+ [extracellular] + Arginyl-Valyl-Cysteine [extracellular] ⇌ H+ [cytosol] + Arginyl-Valyl-Cysteine [cytosol]. Transport of ArgValCys, Extracellular, encoded by SLC15A1 or SLC15A2.
- H+ [extracellular] + Arginyl-Valyl-Tryptophan [extracellular] ⇌ H+ [cytosol] + Arginyl-Valyl-Tryptophan [cytosol]. Transport of ArgValTrp, Extracellular, encoded by SLC15A1 or SLC15A2.
- H+ [extracellular] + Asparaginyl-Asparaginyl-Arginine [extracellular] ⇌ H+ [cytosol] + Asparaginyl-Asparaginyl-Arginine [cytosol]. Transport of AsnAsnArg, Extracellular, encoded by SLC15A1 or SLC15A2.
- H+ [extracellular] + Asparaginyl-Cysteinyl-Cysteine [extracellular] ⇌ H+ [cytosol] + Asparaginyl-Cysteinyl-Cysteine [cytosol]. Transport of AsnCysCys, Extracellular, encoded by SLC15A1 or SLC15A2.
- H+ [extracellular] + Asparaginyl-Methionyl-Proline [extracellular] ⇌ H+ [cytosol] + Asparaginyl-Methionyl-Proline [cytosol]. Transport of AsnMetPro, Extracellular, encoded by SLC15A1 or SLC15A2.
- H+ [extracellular] + Asparaginyl-Phenylalanyl-Aspartate [extracellular] ⇌ H+ [cytosol] + Asparaginyl-Phenylalanyl-Aspartate [cytosol]. Transport of AsnPheAsp, Extracellular, encoded by SLC15A1 or SLC15A2.
- H+ [extracellular] + Asparaginyl-Phenylalanyl-Cysteine [extracellular] ⇌ H+ [cytosol] + Asparaginyl-Phenylalanyl-Cysteine [cytosol]. Transport of AsnPheCys, Extracellular, encoded by SLC15A1 or SLC15A2.
- H+ [extracellular] + Asparaginyl-Tyrosyl-Glycine [extracellular] ⇌ H+ [cytosol] + Asparaginyl-Tyrosyl-Glycine [cytosol]. Transport of AsnTyrGly, Extracellular, encoded by SLC15A1 or SLC15A2.
- H+ [extracellular] + Asparaginyl-Tyrosyl-Phenylalanine [extracellular] ⇌ H+ [cytosol] + Asparaginyl-Tyrosyl-Phenylalanine [cytosol]. Transport of AsnTyrPhe, Extracellular, encoded by SLC15A1 or SLC15A2.
- H+ [extracellular] + Asparaginyl-Tyrosyl-Threonine [extracellular] ⇌ H+ [cytosol] + Asparaginyl-Tyrosyl-Threonine [cytosol]. Transport of AsnTyrThr, Extracellular, encoded by SLC15A1 or SLC15A2.
- H+ [extracellular] + Aspartyl-Alanyl-Arginine [extracellular] ⇌ H+ [cytosol] + Aspartyl-Alanyl-Arginine [cytosol]. Transport of AspAlaArg, Extracellular, encoded by SLC15A1 or SLC15A2.
- H+ [extracellular] + Aspartyl-Asparaginyl-Glutamate [extracellular] ⇌ H+ [cytosol] + Aspartyl-Asparaginyl-Glutamate [cytosol]. Transport of AspAsnGlu, Extracellular, encoded by SLC15A1 or SLC15A2.
- H+ [extracellular] + Aspartyl-Glutamate [extracellular] ⇌ H+ [cytosol] + Aspartyl-Glutamate [cytosol]. Transport of AspGlu, Extracellular, encoded by SLC15A1 or SLC15A2.
- H+ [extracellular] + Aspartyl-Glutamyl-Proline [extracellular] ⇌ H+ [cytosol] + Aspartyl-Glutamyl-Proline [cytosol]. Transport of AspGluPro, Extracellular, encoded by SLC15A1 or SLC15A2.
- H+ [extracellular] + Aspartyl-Glutamyl-Tryptophan [extracellular] ⇌ H+ [cytosol] + Aspartyl-Glutamyl-Tryptophan [cytosol]. Transport of AspGluTrp, Extracellular, encoded by SLC15A1 or SLC15A2.
- H+ [extracellular] + Aspartyl-Histidyl-Cysteine [extracellular] ⇌ H+ [cytosol] + Aspartyl-Histidyl-Cysteine [cytosol]. Transport of AspHisCys, Extracellular, encoded by SLC15A1 or SLC15A2.
- H+ [extracellular] + Aspartyl-Histidyl-Proline [extracellular] ⇌ H+ [cytosol] + Aspartyl-Histidyl-Proline [cytosol]. Transport of AspHisPro, Extracellular, encoded by SLC15A1 or SLC15A2.
- H+ [extracellular] + Aspartyl-Lysyl-Glutamate [extracellular] ⇌ H+ [cytosol] + Aspartyl-Lysyl-Glutamate [cytosol]. Transport of AspLysGlu, Extracellular, encoded by SLC15A1 or SLC15A2.
- H+ [extracellular] + Aspartyl-Lysyl-Histidine [extracellular] ⇌ H+ [cytosol] + Aspartyl-Lysyl-Histidine [cytosol]. Transport of AspLysHis, Extracellular, encoded by SLC15A1 or SLC15A2.
- H+ [extracellular] + Aspartyl-Methionyl-Aspartate [extracellular] ⇌ H+ [cytosol] + Aspartyl-Methionyl-Aspartate [cytosol]. Transport of AspMetAsp, Extracellular, encoded by SLC15A1 or SLC15A2.
- H+ [extracellular] + Aspartyl-Prolyl-Lysine [extracellular] ⇌ H+ [cytosol] + Aspartyl-Prolyl-Lysine [cytosol]. Transport of AspProLys, Extracellular, encoded by SLC15A1 or SLC15A2.
- H+ [extracellular] + Aspartyl-Valyl-Asparagine [extracellular] ⇌ H+ [cytosol] + Aspartyl-Valyl-Asparagine [cytosol]. Transport of AspValAsn, Extracellular, encoded by SLC15A1 or SLC15A2.
- H+ [extracellular] + Cystyl-Asparaginyl-Methionine [extracellular] ⇌ H+ [cytosol] + Cystyl-Asparaginyl-Methionine [cytosol]. Transport of CysAsnMet, Extracellular, encoded by SLC15A1 or SLC15A2.
- H+ [extracellular] + Cystyl-Aspartyl-Phenylalanine [extracellular] ⇌ H+ [cytosol] + Cystyl-Aspartyl-Phenylalanine [cytosol]. Transport of CysAspPhe, Extracellular, encoded by SLC15A1 or SLC15A2.
- H+ [extracellular] + Cystyl-Cysteine [extracellular] ⇌ H+ [cytosol] + Cystyl-Cysteine [cytosol]. Transport of CysCys, Extracellular, encoded by SLC15A1 or SLC15A2.
- H+ [extracellular] + Cystyl-Glutaminyl-Methionine [extracellular] ⇌ H+ [cytosol] + Cystyl-Glutaminyl-Methionine [cytosol]. Transport of CysGlnMet, Extracellular, encoded by SLC15A1 or SLC15A2.
- H+ [extracellular] + Cystyl-Glutamyl-Histidine [extracellular] ⇌ H+ [cytosol] + Cystyl-Glutamyl-Histidine [cytosol]. Transport of CysGluHis, Extracellular, encoded by SLC15A1 or SLC15A2.
- H+ [extracellular] + Cystyl-Glutamyl-Tryptophan [extracellular] ⇌ H+ [cytosol] + Cystyl-Glutamyl-Tryptophan [cytosol]. Transport of CysGluTrp, Extracellular, encoded by SLC15A1 or SLC15A2.
- H+ [extracellular] + Cystyl-Leucyl-Threonine [extracellular] ⇌ H+ [cytosol] + Cystyl-Leucyl-Threonine [cytosol]. Transport of CysLeuThr, Extracellular, encoded by SLC15A1 or SLC15A2.
- H+ [extracellular] + Cystyl-Seryl-Methionine [extracellular] ⇌ H+ [cytosol] + Cystyl-Seryl-Methionine [cytosol]. Transport of CysSerMet, Extracellular, encoded by SLC15A1 or SLC15A2.
- H+ [extracellular] + Cystyl-Tyrosyl-Asparagine [extracellular] ⇌ H+ [cytosol] + Cystyl-Tyrosyl-Asparagine [cytosol]. Transport of CysTyrAsn, Extracellular, encoded by SLC15A1 or SLC15A2.
- H+ [extracellular] + Glutaminyl-Asparaginyl-Glutamine [extracellular] ⇌ H+ [cytosol] + Glutaminyl-Asparaginyl-Glutamine [cytosol]. Transport of GlnAsnGln, Extracellular, encoded by SLC15A1 or SLC15A2.
- H+ [extracellular] + Glutaminyl-Histidyl-Histidine [extracellular] ⇌ H+ [cytosol] + Glutaminyl-Histidyl-Histidine [cytosol]. Transport of GlnHisHis, Extracellular, encoded by SLC15A1 or SLC15A2.
- H+ [extracellular] + Glutaminyl-Histidyl-Lysine [extracellular] ⇌ H+ [cytosol] + Glutaminyl-Histidyl-Lysine [cytosol]. Transport of GlnHisLys, Extracellular, encoded by SLC15A1 or SLC15A2.
- H+ [extracellular] + Glutaminyl-Lysyl-Lysine [extracellular] ⇌ H+ [cytosol] + Glutaminyl-Lysyl-Lysine [cytosol]. Transport of GlnLysLys, Extracellular, encoded by SLC15A1 or SLC15A2.
- H+ [extracellular] + Glutaminyl-Lysyl-Tryptophan [extracellular] ⇌ H+ [cytosol] + Glutaminyl-Lysyl-Tryptophan [cytosol]. Transport of GlnLysTrp, Extracellular, encoded by SLC15A1 or SLC15A2.
- H+ [extracellular] + Glutaminyl-Prolyl-Glutamate [extracellular] ⇌ H+ [cytosol] + Glutaminyl-Prolyl-Glutamate [cytosol]. Transport of GlnProGlu, Extracellular, encoded by SLC15A1 or SLC15A2.
- H+ [extracellular] + Glutaminyl-Tryptophanyl-Glutamate [extracellular] ⇌ H+ [cytosol] + Glutaminyl-Tryptophanyl-Glutamate [cytosol]. Transport of GlnTrpGlu, Extracellular, encoded by SLC15A1 or SLC15A2.
- H+ [extracellular] + Glutaminyl-Tyrosyl-Leucine [extracellular] ⇌ H+ [cytosol] + Glutaminyl-Tyrosyl-Leucine [cytosol]. Transport of GlnTyrLeu, Extracellular, encoded by SLC15A1 or SLC15A2.
- H+ [extracellular] + Glutamyl-Arginyl-Leucine [extracellular] ⇌ H+ [cytosol] + Glutamyl-Arginyl-Leucine [cytosol]. Transport of GluArgLeu, Extracellular, encoded by SLC15A1 or SLC15A2.
- H+ [extracellular] + Glutamyl-Asparaginyl-Leucine [extracellular] ⇌ H+ [cytosol] + Glutamyl-Asparaginyl-Leucine [cytosol]. Transport of GluAsnLeu, Extracellular, encoded by SLC15A1 or SLC15A2.
- H+ [extracellular] + Glutamyl-Glutamate [extracellular] ⇌ H+ [cytosol] + Glutamyl-Glutamate [cytosol]. Transport of GluGlu, Extracellular, encoded by SLC15A1 or SLC15A2.
- H+ [extracellular] + Glutamyl-Isoleucyl-Lysine [extracellular] ⇌ H+ [cytosol] + Glutamyl-Isoleucyl-Lysine [cytosol]. Transport of GluIleLys, Extracellular, encoded by SLC15A1 or SLC15A2.
- H+ [extracellular] + Glutamyl-Leucine [extracellular] ⇌ H+ [cytosol] + Glutamyl-Leucine [cytosol]. Transport of GluLeu, Extracellular, encoded by SLC15A1 or SLC15A2.
- H+ [extracellular] + Glutamyl-Methionine [extracellular] ⇌ H+ [cytosol] + Glutamyl-Methionine [cytosol]. Transport of GluMet, Extracellular, encoded by SLC15A1 or SLC15A2.
- H+ [extracellular] + Glutamyl-Methioninyl-Histidine [extracellular] ⇌ H+ [cytosol] + Glutamyl-Methioninyl-Histidine [cytosol]. Transport of GluMetHis, Extracellular, encoded by SLC15A1 or SLC15A2.
- H+ [extracellular] + Glutamyl-Threonine [extracellular] ⇌ H+ [cytosol] + Glutamyl-Threonine [cytosol]. Transport of GluThr, Extracellular, encoded by SLC15A1 or SLC15A2.
- H+ [extracellular] + Glutamyl-Threonyl-Lysine [extracellular] ⇌ H+ [cytosol] + Glutamyl-Threonyl-Lysine [cytosol]. Transport of GluThrLys, Extracellular, encoded by SLC15A1 or SLC15A2.
- H+ [extracellular] + Glutamyl-Tryptophanyl-Alanine [extracellular] ⇌ H+ [cytosol] + Glutamyl-Tryptophanyl-Alanine [cytosol]. Transport of GluTrpAla, Extracellular, encoded by SLC15A1 or SLC15A2.
- H+ [extracellular] + Glycyl-Histidyl-Asparagine [extracellular] ⇌ H+ [cytosol] + Glycyl-Histidyl-Asparagine [cytosol]. Transport of GlyHisAsn, Extracellular, encoded by SLC15A1 or SLC15A2.
- H+ [extracellular] + Glycyl-Histidyl-Lysine [extracellular] ⇌ H+ [cytosol] + Glycyl-Histidyl-Lysine [cytosol]. Transport of GlyHisLys, Extracellular, encoded by SLC15A1 or SLC15A2.
- H+ [extracellular] + Glycyl-Lysyl-Cysteine [extracellular] ⇌ H+ [cytosol] + Glycyl-Lysyl-Cysteine [cytosol]. Transport of GlyLysCys, Extracellular, encoded by SLC15A1 or SLC15A2.
- H+ [extracellular] + Glycyl-Lysyl-Phenylalanine [extracellular] ⇌ H+ [cytosol] + Glycyl-Lysyl-Phenylalanine [cytosol]. Transport of GlyLysPhe, Extracellular, encoded by SLC15A1 or SLC15A2.
- H+ [extracellular] + Glycyl-Tyrosyl-Lysine [extracellular] ⇌ H+ [cytosol] + Glycyl-Tyrosyl-Lysine [cytosol]. Transport of GlyTyrLys, Extracellular, encoded by SLC15A1 or SLC15A2.